AGORA 1.03 Eggerthella lenta DSM 2243: Reactions with no subsystem
Organism: Eggerthella lenta DSM 2243
13 reactions and 54 genes.

reaction | equation | compartment | EC | gene rule | PMID
ATPS4: ATP synthase (four protons for one ATP) | ADP [cytosol] + 4 H+ [extracellular space] + phosphate [cytosol] → ATP [cytosol] + H2O [cytosol] + 3 H+ [cytosol] | several | - | g.1738.peg.1354 and g.1738.peg.1097 and g.1738.peg.1453 and unknown gene and g.1738.peg.1513 and g.1738.peg.1856 and g.1738.peg.1186 and g.1738.peg.1291 and g.1738.peg.1138 | -
CYTBD: cytochrome oxidase bd (ubiquinol-8: 2 protons) | 2 H+ [cytosol] + 0.5 O2 [cytosol] + Ubiquinol-8 [cytosol] → H2O [cytosol] + 2 H+ [extracellular space] + Ubiquinone-8 [cytosol] | several | - | (g.1738.peg.503 and g.1738.peg.905) or (unknown gene and (g.1738.peg.457 or g.1738.peg.1076) and unknown genes and (g.1738.peg.1393 or g.1738.peg.580)) | -
CYTBD2: cytochrome oxidase bd (menaquinol-8: 2 protons) | 2 H+ [cytosol] + Menaquinol 8 [cytosol] + 0.5 O2 [cytosol] → H2O [cytosol] + 2 H+ [extracellular space] + Menaquinone 8 [cytosol] | several | - | g.1738.peg.503 or g.1738.peg.905 | -
TMAOR1e: Trimethylamine N-oxide reductase menaquinol 8 (extracellular) | H+ [extracellular space] + Menaquinol 8 [cytosol] + Trimethylamine N-oxide [extracellular space] ⇌ H2O [extracellular space] + Menaquinone 8 [cytosol] + trimethylamine [extracellular space] | several | - | - | -
biomass467 | 0.0030965 10-Formyltetrahydrofolate + 0.0030965 2-Demethylmenaquinone 8 + 0.0030965 5-Methyltetrahydrofolate + 0.0030965 acyl carrier protein + 0.025011 Peptidoglycan polymer (n subunits) + 0.0030965 Adenosylcobalamin + 0.42793 L-alanine + 0.0030965 S-Adenosyl-L-methionine + 0.2467 L-argininium(1+) + 0.20083 L-asparagine + 0.20083 L-aspartate(1-) + 40.1102 ATP + 0.0030965 calcium(2+) + 0.0030965 Chloride + 0.010648 cardiolipin (tetraoctadecanoyl, n-C18:0) + 0.010648 cardiolipin (14-methyl-hexadecanoyl, anteiso-C17) + 0.010648 cardiolipin (15-methyl-hexadecanoyl, iso-C17) + 0.0030965 CoA + 0.0030965 Co2+ + 0.025011 core oligosaccharide lipid A + 0.084104 CTP + 0.0030965 Cu2+ + 0.076146 L-cysteine + 0.011471 dATP + 0.020566 dCTP + 0.020566 dGTP + DNA replication + 0.011471 dTTP + 0.0030965 FAD + 0.0030965 Fe2+ + 0.0030965 Fe3+ + 0.21909 L-glutamine + 0.21909 L-glutamate(1-) + 0.50987 Glycine + 0.0030965 Reduced glutathione + 0.13541 GTP + 35.5403 H2O + 0.079264 L-histidine + 0.2418 L-isoleucine + 0.0030965 potassium + 0.37539 L-leucine + 0.28544 L-lysinium(1+) + 0.1278 L-methionine + 0.0030965 magnesium + 0.0030965 Mn2+ + 0.0030965 Menaquinone 8 + 0.0030965 NAD+ + 0.0030965 NADP+ + 0.010648 phosphatidylethanolamine (dioctadecanoyl, n-C18:0) + 0.010648 Phosphatidylethanolamine (14-methyl-hexadecanoyl, anteiso-C17) + 0.010648 Phosphatidylethanolamine (15-methyl-hexadecanoyl, iso-C17) + 0.010648 Phosphatidylglycerol (dioctadecanoyl, n-C18:0) + 0.010648 Phosphatidylglycerol (14-methyl-hexadecanoyl, anteiso-C17) + 0.010648 Phosphatidylglycerol (15-methyl-hexadecanoyl, iso-C17) + 0.15452 L-phenylalanine + 0.0030965 Protoheme + 0.18435 L-proline + Protein biosynthesis + 0.0030965 Putrescine + 0.0030965 Pyridoxal 5-phosphate + 0.0030965 Ubiquinone-8 + 0.0030965 Riboflavin + RNA transcription + 0.17946 L-serine + 0.0030965 Siroheme + 0.0030965 sulfate + 0.0030965 Spermidine + 0.0030965 5,6,7,8-Tetrahydrofolate + 0.0030965 Thiamine diphosphate + 0.21107 L-threonine + 0.047202 L-tryptophan + 0.12068 L-tyrosine + 0.025011 Undecaprenyl diphosphate + 0.090832 UTP + 0.35223 L-valine + 0.0030965 Zinc → 0.025011 Peptidoglycan polymer (n-1 subunits) + 40 ADP + 0.0030965 apoprotein + Produced biomass + 0.0030965 Cobinamide + 0.0030965 5,6-Dimethylbenzimidazole + 40 H+ + 39.9969 phosphate + 0.48459 Diphosphate | cytosol | - | - | -
DMSOR1: Dimethyl sulfoxide reductase (Menaquinol 8) | Dimethyl sulfoxide + Menaquinol 8 → Dimethyl sulfide + H2O + Menaquinone 8 | cytosol | - | (g.1738.peg.2906 or g.1738.peg.3169 or g.1738.peg.2 or g.1738.peg.48 or g.1738.peg.713 or g.1738.peg.2843 or g.1738.peg.1959 or g.1738.peg.960 or g.1738.peg.3130 or g.1738.peg.2438 or g.1738.peg.1451 or g.1738.peg.427) and (g.1738.peg.2826 or g.1738.peg.352 or g.1738.peg.1767 or g.1738.peg.2973 or g.1738.peg.708 or g.1738.peg.150 or g.1738.peg.3054 or g.1738.peg.234) and (g.1738.peg.1699 or g.1738.peg.699 or g.1738.peg.3022 or g.1738.peg.473 or g.1738.peg.134 or g.1738.peg.3129 or g.1738.peg.862 or g.1738.peg.222 or g.1738.peg.453 or g.1738.peg.539 or g.1738.peg.349 or g.1738.peg.762 or g.1738.peg.657 or g.1738.peg.22 or g.1738.peg.534 or g.1738.peg.7) | -
DMSOR2: Dimethyl sulfoxide reductase (Demethylmenaquinol 8) | 2-Demethylmenaquinol 8 + Dimethyl sulfoxide → 2-Demethylmenaquinone 8 + Dimethyl sulfide + H2O | cytosol | - | (g.1738.peg.2906 or g.1738.peg.3169 or g.1738.peg.2 or g.1738.peg.48 or g.1738.peg.713 or g.1738.peg.2843 or g.1738.peg.1959 or g.1738.peg.960 or g.1738.peg.3130 or g.1738.peg.2438 or g.1738.peg.1451 or g.1738.peg.427) and (g.1738.peg.2826 or g.1738.peg.352 or g.1738.peg.1767 or g.1738.peg.2973 or g.1738.peg.708 or g.1738.peg.150 or g.1738.peg.3054 or g.1738.peg.234) and (g.1738.peg.1699 or g.1738.peg.699 or g.1738.peg.3022 or g.1738.peg.473 or g.1738.peg.134 or g.1738.peg.3129 or g.1738.peg.862 or g.1738.peg.222 or g.1738.peg.453 or g.1738.peg.539 or g.1738.peg.349 or g.1738.peg.762 or g.1738.peg.657 or g.1738.peg.22 or g.1738.peg.534 or g.1738.peg.7) | -
FDH2: formate dehydrogenase (quinone-8: 2 protons) | Formate [cytosol] + 3 H+ [cytosol] + Ubiquinone-8 [cytosol] → CO2 [cytosol] + 2 H+ [extracellular space] + Ubiquinol-8 [cytosol] | several | 1.2.2.1 | unknown gene and g.1738.peg.3107 and unknown genes and (g.1738.peg.2984 or g.1738.peg.2605) and unknown genes | -
HYD1: hydrogenase (ubiquinone-8: 2 protons) | Hydrogen [cytosol] + 2 H+ [cytosol] + Ubiquinone-8 [cytosol] → 2 H+ [extracellular space] + Ubiquinol-8 [cytosol] | several | - | g.1738.peg.503 and unknown genes | -
NTRIR5: Cytochrome c nitrite reductase | 6 Ferricytochrome c + 2 H2O + Ammonium ⇌ 6 Ferrocytochrome C + 8 H+ + Nitrite | cytosol | - | g.1738.peg.2531 | -
TMAOR1: Trimethylamine N-oxide reductase (menaquinol 8) | H+ + Menaquinol 8 + Trimethylamine N-oxide → H2O + Menaquinone 8 + trimethylamine | cytosol | - | (g.1738.peg.2906 or g.1738.peg.3169 or g.1738.peg.2 or g.1738.peg.48 or g.1738.peg.713 or g.1738.peg.2843 or g.1738.peg.1959 or g.1738.peg.960 or g.1738.peg.3130 or g.1738.peg.2438 or g.1738.peg.1451 or g.1738.peg.427) and (g.1738.peg.2826 or g.1738.peg.352 or g.1738.peg.1767 or g.1738.peg.2973 or g.1738.peg.708 or g.1738.peg.150 or g.1738.peg.3054 or g.1738.peg.234) and (g.1738.peg.1699 or g.1738.peg.699 or g.1738.peg.3022 or g.1738.peg.473 or g.1738.peg.134 or g.1738.peg.3129 or g.1738.peg.862 or g.1738.peg.222 or g.1738.peg.453 or g.1738.peg.539 or g.1738.peg.349 or g.1738.peg.762 or g.1738.peg.657 or g.1738.peg.22 or g.1738.peg.534 or g.1738.peg.7) | -
TMAOR2: Trimethylamine N-oxide reductase (demethylmenaquinol 8) | 2-Demethylmenaquinol 8 + H+ + Trimethylamine N-oxide → 2-Demethylmenaquinone 8 + H2O + trimethylamine | cytosol | - | (g.1738.peg.2906 or g.1738.peg.3169 or g.1738.peg.2 or g.1738.peg.48 or g.1738.peg.713 or g.1738.peg.2843 or g.1738.peg.1959 or g.1738.peg.960 or g.1738.peg.3130 or g.1738.peg.2438 or g.1738.peg.1451 or g.1738.peg.427) and (g.1738.peg.2826 or g.1738.peg.352 or g.1738.peg.1767 or g.1738.peg.2973 or g.1738.peg.708 or g.1738.peg.150 or g.1738.peg.3054 or g.1738.peg.234) and (g.1738.peg.1699 or g.1738.peg.699 or g.1738.peg.3022 or g.1738.peg.473 or g.1738.peg.134 or g.1738.peg.3129 or g.1738.peg.862 or g.1738.peg.222 or g.1738.peg.453 or g.1738.peg.539 or g.1738.peg.349 or g.1738.peg.762 or g.1738.peg.657 or g.1738.peg.22 or g.1738.peg.534 or g.1738.peg.7) | -
TMAORdmq: Trimethylamine-N-oxide reductase (2-demethylmenaquinone) | 2-Demethylmenaquinol 8 [cytosol] + H+ [extracellular space] + Trimethylamine N-oxide [extracellular space] → 2-Demethylmenaquinone 8 [cytosol] + H2O [extracellular space] + trimethylamine [extracellular space] | several | - | - | -

Genes: g.1738.peg.1354, g.1738.peg.1097, g.1738.peg.1453, g.1738.peg.1513, g.1738.peg.1856, g.1738.peg.1186, g.1738.peg.1291, g.1738.peg.1138, g.1738.peg.503, g.1738.peg.905, g.1738.peg.457, g.1738.peg.1076, g.1738.peg.1393, g.1738.peg.580, g.1738.peg.2906, g.1738.peg.3169, g.1738.peg.2, g.1738.peg.48, g.1738.peg.713, g.1738.peg.2843, g.1738.peg.1959, g.1738.peg.960, g.1738.peg.3130, g.1738.peg.2438, g.1738.peg.1451, g.1738.peg.427, g.1738.peg.2826, g.1738.peg.352, g.1738.peg.1767, g.1738.peg.2973, g.1738.peg.708, g.1738.peg.150, g.1738.peg.3054, g.1738.peg.234, g.1738.peg.1699, g.1738.peg.699, g.1738.peg.3022, g.1738.peg.473, g.1738.peg.134, g.1738.peg.3129, g.1738.peg.862, g.1738.peg.222, g.1738.peg.453, g.1738.peg.539, g.1738.peg.349, g.1738.peg.762, g.1738.peg.657, g.1738.peg.22, g.1738.peg.534, g.1738.peg.7, g.1738.peg.3107, g.1738.peg.2984, g.1738.peg.2605, g.1738.peg.2531